KBase model GCF_000183385.1: Streptomycin biosynthesis
Organism: Mycoplasmopsis bovis PG45
4 reactions.
The model file names no subsystems; reactions are grouped by the subsystem or pathway that their identifiers have in BiGG, VMH, KEGG or MetaCyc, so a group may be only a fragment of its pathway.

reaction | equation | compartment | EC | gene rule | PMID
dTTP:alpha-D-glucose-1-phosphate thymidylyltransferase | Glucose-1-phosphate + TTP → PPi + dTDPglucose | cytosol | 2.7.7.24 | - | -
dTDPglucose 4,6-hydro-lyase | dTDPglucose → H2O + dTDP-4-oxo-6-deoxy-D-glucose | cytosol | 4.2.1.46 | - | -
dTDP-4-dehydro-6-deoxy-D-glucose 3,5-epimerase | dTDP-4-oxo-6-deoxy-D-glucose → dTDP-4-oxo-L-rhamnose | cytosol | 5.1.3.13 | - | -
dTDP-6-deoxy-L-mannose:NADP+ 4-oxidoreductase | NADPH + H+ + dTDP-4-oxo-L-rhamnose → NADP + dTDP-rhamnose | cytosol | 1.1.1.133 | - | -